Gut microbiome atlas model msp_1789: Glutathione metabolism
Organism: Alloprevotella tannerae (metagenomic species pangenome msp_1789)
6 reactions.
The model file names no subsystems; reactions are grouped by the subsystem or pathway that their identifiers have in BiGG, VMH, KEGG or MetaCyc, so a group may be only a fragment of its pathway.

- NADP + Isocitrate -> NADPH + CO2 + 2-Oxoglutarate in the cytosol. Isocitrate:NADP+ oxidoreductase (decarboxylating) (EC 1.1.1.42), no gene assigned.
- H2O2 + 2 GSH -> 2 H2O + Oxidized glutathione in the cytosol. Glutathione:hydrogen-peroxide oxidoreductase (EC 1.11.1.9), no gene assigned.
- H2O + GSH <-> L-Glutamate + Cys-Gly in the cytosol. glutathione hydralase (periplasmic) (EC 2.3.2.2, 3.4.11.4), no gene assigned.
- H2O + Cys-Gly <-> Glycine + L-Cysteine in the cytosol. membrane alanyl aminopeptidase (EC 3.4.11.2, 3.4.11.1, 3.4.11.23, 3.4.13.3), no gene assigned.
- H2O + 2'-Deoxyribonucleoside diphosphate + Tryparedoxin disulfide -> 2 H+ + Ribonucleoside diphosphate + Tryparedoxin in the cytosol. 2'-deoxyribonucleoside-diphosphate:tryparedoxin-disulfide (EC 1.17.4.1), no gene assigned.
- TSH + Ribonucleoside diphosphate -> H2O + TSST + 2'-Deoxyribonucleoside diphosphate in the cytosol. 2'-deoxyribonucleoside-diphosphate:trypanothione-disulfide (EC 1.17.4.1), no gene assigned.